One subsystem of AGORA2 Escherichia coli DEC3D, a genome-scale metabolic model of Escherichia coli DEC3D, version 2.01: 21 reactions and 32 genes.

- L-aspartate + ATP -> 4-Phospho-L-aspartate + ADP in the cytosol. aspartate kinase, irreversible, encoded by 868146.3.4894.peg or 868146.3.4948.peg or 868146.3.5345.peg.
- L-Aspartate 4-semialdehyde + Nicotinamide adenine dinucleotide phosphate + hydrogenphosphate <-> 4-Phospho-L-aspartate + proton + Nicotinamide adenine dinucleotide phosphate - reduced in the cytosol. aspartate-semialdehyde dehydrogenase (EC 1.2.1.11), encoded by 868146.3.4349_2.peg.
- Choline + Nicotinamide adenine dinucleotide -> betaine aldehyde + proton + Nicotinamide adenine dinucleotide - reduced in the cytosol. choline dehydrogenase (EC 1.1.1.-, 1.1.1.1), encoded by BC43_RS22910 or (BC43_RS16950 or BC43_RS01545 or BC43_RS22810 or BC43_RS04425 or BC43_RS16350).
- betaine aldehyde + Water + Nicotinamide adenine dinucleotide -> glycine betaine + 2 proton + Nicotinamide adenine dinucleotide - reduced in the cytosol. betaine-aldehyde dehydrogenase (EC 1.2.1.8), encoded by BC43_RS22905.
- betaine aldehyde + Water + Nicotinamide adenine dinucleotide phosphate -> glycine betaine + 2 proton + Nicotinamide adenine dinucleotide phosphate - reduced in the cytosol. betaine-aldehyde dehydrogenase (EC 1.2.1.8), encoded by BC43_RS22905.
- L-homoserine + Nicotinamide adenine dinucleotide <-> L-Aspartate 4-semialdehyde + proton + Nicotinamide adenine dinucleotide - reduced in the cytosol. homoserine dehydrogenase (NADH) (EC 1.1.1.3), encoded by 868146.3.4894_1.peg or 868146.3.5345_1.peg.
- L-homoserine + Nicotinamide adenine dinucleotide phosphate <-> L-Aspartate 4-semialdehyde + proton + Nicotinamide adenine dinucleotide phosphate - reduced in the cytosol. homoserine dehydrogenase (NADPH) (EC 1.1.1.3), encoded by 868146.3.4894.peg or 868146.3.5345.peg.
- ATP + L-homoserine -> ADP + proton + O-phosphonato-L-homoserine(2-) in the cytosol. homoserine kinase (EC 2.7.1.39), encoded by 868146.3.5346_6.peg.
- Water + O-phosphonato-L-homoserine(2-) -> hydrogenphosphate + L-threonine in the cytosol. Threonine Synthase (EC 4.2.3.1), encoded by 868146.3.5347.peg.
- L-threonine -> Acetaldehyde + Glycine in the cytosol. Threonine aldolase, encoded by 868146.3.948.peg.
- Glycine + proton + Lipoylprotein -> S-Aminomethyldihydrolipoylprotein + Carbon dioxide in the cytosol. glycine-cleavage complex (EC 1.4.4.2), encoded by BC43_RS07905.
- S-Aminomethyldihydrolipoylprotein + 5,6,7,8-Tetrahydrofolate -> Dihydrolipolprotein + 5,10-Methylenetetrahydrofolate + Ammonium in the cytosol. glycine cleavage complex (EC 2.1.2.10), encoded by (BC43_RS07895 and BC43_RS07900) or (BC43_RS09810 or WP_001028610.1).
- Dihydrolipolprotein + Nicotinamide adenine dinucleotide -> proton + Lipoylprotein + Nicotinamide adenine dinucleotide - reduced in the cytosol. glycine-cleavage complex (EC 1.8.1.4), encoded by BC43_RS23875 or (BC43_RS07900 and BC43_RS07905) or unknown genes and BC43_RS07900).
- L-serine + 5,6,7,8-Tetrahydrofolate <-> Glycine + Water + 5,10-Methylenetetrahydrofolate in the cytosol. Glycine Hydroxymethyltransferase, Reversible (EC 2.1.2.1), encoded by 868146.3.3452.peg.
- Acetyl-CoA + Glycine <-> L-2-amino-3-oxobutanoic acid + Coenzyme A in the cytosol. glycine C-acetyltransferase (EC 2.3.1.29), encoded by 868146.3.4586_4.peg.
- Nicotinamide adenine dinucleotide + L-threonine -> L-2-amino-3-oxobutanoic acid + proton + Nicotinamide adenine dinucleotide - reduced in the cytosol. L-threonine dehydrogenase (EC 1.1.1.103), encoded by 868146.3.4585.peg.
- L-threonine -> 2-Oxobutanoate + Ammonium in the cytosol. L-Threonine Deaminase (EC 4.3.1.19), encoded by 868146.3.4046_2.peg or 868146.3.5358_3.peg.
- Water + proton + O-Carbamoyl-L-serine <-> Carbon dioxide + 2 Ammonium + Pyruvate in the cytosol. O-carbamoyl-L-serine ammonia-lyase (decarboxylating; pyruvate-forming), encoded by WP_000626399.1.
- 3-phosphonatooxypyruvate(3-) + L-glutamate -> 2-Oxoglutarate + O-Phospho-L-serine in the cytosol. Phosphoserine Transaminase (EC 2.6.1.52), encoded by 868146.3.987_2.peg.
- Water + O-Phospho-L-serine -> hydrogenphosphate + L-serine in the cytosol. Phosphoserine Phosphatase (L-Serine) (EC 3.1.3.3), encoded by 868146.3.5328_4.peg.
- D-serine -> Ammonium + Pyruvate in the cytosol. d_Serine deaminase (EC 4.3.1.18), encoded by BC43_RS10430 or WP_000426437.1.

Subsystem: Glycine, serine, alanine, and threonine metabolism